mevalonate pathway I in Streptococcus anginosus C238
Subsystem of Generated by homology with MetaCyc database (JunGeng/Microbiota-D3), a genome-scale metabolic model of Streptococcus anginosus C238. It holds 5 reactions and 5 genes.

reaction | equation | compartment | EC | gene rule | PMID
diphosphomevalonate decarboxylase;mevalonate diphosphate decarboxylase | ATP + (R)-mevalonate diphosphate -> ADP + CO2 + isopentenyl diphosphate + phosphate | system | 4.1.1.33 | WP_003034071.1 | -
isopentenyl-diphosphate Delta-isomerase;isopentenyl-diphosphate delta-isomerase;isopentenyl diphosphate isomerase;isopentenyl pyrophosphate isomerase;IPP isomerase | isopentenyl diphosphate <-> dimethylallyl diphosphate | system | 5.3.3.2 | WP_003034094.1 | -
acetyl-CoA C-acetyltransferase;acetoacetyl-CoA thiolase;acetyl-CoA acetyltransferase;acetoacetyl-CoA beta-ketothiolase | 2 acetyl-CoA <-> acetoacetyl-CoA + coenzyme A | system | 2.3.1.9 | WP_003036837.1 or WP_020999438.1 | -
hydroxymethylglutaryl CoA synthase;hydroxymethylglutaryl-CoA synthase;hydroxymethyl glutaryl-CoA synthase | acetoacetyl-CoA + acetyl-CoA + H2O <-> (S)-3-hydroxy-3-methylglutaryl-CoA + coenzyme A + H+ | system | 2.3.3.10 | WP_003034078.1 | -
3-hydroxy-3-methylglutaryl-CoA reductase;3-hydroxy-3-methylglutaryl coenzyme A reductase;3-hydroxy-3-methylglutaryl-coenzyme A reductase;hydroxymethylglutaryl-CoA reductase;3-hydroxy-3methylglutary-CoA reductase | coenzyme A + (R)-mevalonate + 2 NADP+ <-> (S)-3-hydroxy-3-methylglutaryl-CoA + 2 NADPH + 2 H+ | system | 1.1.1.34 | WP_020999438.1 | -

Genes: WP_003034094.1, WP_003034078.1, WP_003034071.1, WP_003036837.1, WP_020999438.1